Porphyrin and chlorophyll metabolism in an organism or community that the file does not name
Subsystem of bin2.mdl (vicru93/Community-scale-metabolic-modelling-in-AD), a genome-scale metabolic model of an organism or community that the file does not name. It holds 18 reactions and 4 genes.
The model file names no subsystems; reactions are grouped by the subsystem or pathway that their identifiers have in BiGG, VMH, KEGG or MetaCyc, so a group may be only a fragment of its pathway.

- ATP + H+ + Cob(I)yrinate diamide -> Triphosphate + Adenosyl cobyrinate diamide in the cytosol. ATP:cob(I)yrinic acid-a,c-diamide Cobeta-adenosyltransferase (EC 2.5.1.17), encoded by bin2.fa_assembly.RAST.CDS.1240_mRNA and bin2.fa_assembly.RAST.CDS.1240.
- 2 ATP + Reduced-Flavoproteins + 2 Cbi(II) <-> 3 H+ + 2 Triphosphate + 2 Adenosyl cobinamide + Oxidized-Flavoproteins in the cytosol. [c0] (EC 2.5.1.17), encoded by bin2.fa_assembly.RAST.CDS.1240_mRNA and bin2.fa_assembly.RAST.CDS.1240.
- ATP + Cbl <-> Calomide + Triphosphate in the cytosol. ATP:cob(I)alamin Co-beta-adenosyltransferase (EC 2.5.1.17), encoded by bin2.fa_assembly.RAST.CDS.1240_mRNA and bin2.fa_assembly.RAST.CDS.1240.
- GTP + Adenosyl cobinamide -> GDP + H+ + Adenosyl cobinamide phosphate in the cytosol. rxn04413 (EC 2.7.1.156), no gene assigned.
- Adenosyl cobinamide phosphate + GTP -> Adenosylcobinamide-GDP + PPi + H+ in the cytosol. Adenosyl cobinamide phosphate guanyltransferase (EC 2.7.7.62), no gene assigned.
- alpha-Ribazole + Adenosylcobinamide-GDP -> H+ + GMP + Calomide in the cytosol. Adenosylcobalamin 5'-phosphate synthase (EC 2.7.8.26), no gene assigned.
- 5-Aminolevulinate <-> L-Glutamate1-semialdehyde in the cytosol. (S)-4-Amino-5-oxopentanoate 4,5-aminomutase (EC 5.4.3.8), encoded by bin2.fa_assembly.RAST.CDS.1726 and bin2.fa_assembly.RAST.CDS.1726_mRNA.
- ATP + H+ + Cobinamide -> Triphosphate + Adenosyl cobinamide in the cytosol. ATP:cobinamide Cobeta-adenosyltransferase (EC 2.5.1.17), encoded by bin2.fa_assembly.RAST.CDS.1240_mRNA and bin2.fa_assembly.RAST.CDS.1240.
- 2 5-Aminolevulinate -> 2 H2O + H+ + Porphobilinogen in the cytosol. 5-aminolevulinate hydro-lyase (adding 5-aminolevulinate and cyclizing; porphobilinogen-forming) (EC 4.2.1.24), no gene assigned.
- 4 Porphobilinogen + H2O -> Hydroxymethylbilane + 4 NH3 in the cytosol. porphobilinogen:(4-[2-carboxyethyl]-3-[carboxymethyl]pyrrol-2-yl)methyltransferase (hydrolysing) (EC 4.3.1.8, 2.5.1.61), no gene assigned.
- Hydroxymethylbilane -> UroporphyrinogenIII + H2O in the cytosol. Hydroxymethylbilane hydro-lyase(cyclizing) (EC 4.2.1.75), no gene assigned.
- 4 H+ + UroporphyrinogenIII -> 4 CO2 + CoproporphyrinogenIII in the cytosol. Uroporphyrinogen-III carboxy-lyase (EC 4.1.1.37), no gene assigned.
- CoproporphyrinogenIII + 2 S-Adenosyl-L-methionine -> 2 CO2 + 2 L-Methionine + ProtoporphyrinogenIX + 2 5'-Deoxyadenosine in the cytosol. coproporphyrinogen-III:S-adenosyl-L-methionine oxidoreductase(decarboxylating) (EC 1.3.99.22, 1.3.98.3), no gene assigned.
- Precorrin 2 + NAD -> Sirohydrochlorin + NADH + 2 H+ in the cytosol. S-Adenosyl-L-methionine:uroporphyrin-III C-methyltransferase (EC 1.3.1.76), no gene assigned.
- Sirohydrochlorin + Fe2+ -> 2 H+ + Siroheme in the cytosol. S-Adenosyl-L-methionine:uroporphyrin-III C-methyltransferase (EC 4.99.1.4), no gene assigned.
- Nicotinate ribonucleotide + Dimethylbenzimidazole -> H+ + Niacin + alpha-Ribazole 5'-phosphate in the cytosol. Nicotinate-nucleotide:dimethylbenzimidazole phospho-D-ribosyltransferase (EC 2.4.2.21), no gene assigned.
- alpha-Ribazole 5'-phosphate + H2O -> alpha-Ribazole + Phosphate in the cytosol. alpha-ribazole 5-phosphate phosphatase (EC 3.1.3.73), no gene assigned.
- Protoporphyrin + Fe2+ -> Heme + 2 H+ in the cytosol. protoheme ferro-lyase (protoporphyrin-forming) (EC 4.99.1.1), no gene assigned.